AGORA2 Enterococcus faecalis B2593: Vitamin B2 metabolism
Organism: Enterococcus faecalis B2593
6 reactions and 7 genes.

1. Ferroxidase, EC 1.16.3.1
   4 Fe2+ + 4 H+ + O2 → 4 Fe3+ + 2 H2O  (cytosol)
   Genes: SA5_RS05560 or SA5_RS08930

2. GTP diphosphokinase, EC 2.7.6.5
   ATP + GTP → AMP + Guanosine 3-diphosphate 5-triphosphate + H+  (cytosol)
   Genes: SA5_RS15520 or SA5_RS18440

3. 5-Nucleotidase (dTMP), EC 3.1.3.35, 3.1.3.5, 3.1.3.89
   H2O + NMN → phosphate + N-Ribosylnicotinamide  (cytosol)
   Genes: SA5_RS06360

4. pyrimidine phosphatase, EC 3.1.3.-
   5-Amino-6-(5-phosphoribitylamino)uracil + H2O → 4-(1-D-Ribitylamino)-5-aminouracil + phosphate  (cytosol)
   Genes: 1157360.3.1347.peg

5. Riboflavin Kinase, EC 2.7.1.26
   ATP + Riboflavin → ADP + FMN + H+  (cytosol)
   Genes: 1157360.3.1590_17_19.peg

6. FMN Adenylyltransferase, EC 2.7.7.2
   ATP + FMN + H+ → FAD + Diphosphate  (cytosol)
   Genes: 1157360.3.1590_17_19.peg